Drug metabolism - other enzymes in Gardnerella vaginalis
Subsystem of 2702.110 (emmamglass/Gardnerella_Pangenome), a genome-scale metabolic model of Gardnerella vaginalis. It holds 7 reactions and 6 genes.
The model file names no subsystems; reactions are grouped by the subsystem or pathway that their identifiers have in BiGG, VMH, KEGG or MetaCyc, so a group may be only a fragment of its pathway.
Identifiers like psyt:DSAG12_03462 are KEGG genes, often of other species, which seem to stand in for this genome's matching genes.

- Ribose 1-phosphate + 5-FU → 5-Fluorouridine + Phosphate in the cytosol. 5-fluorouridine:phosphate alpha-D-ribosyltransferase (EC 2.4.2.3), encoded by psyt:DSAG12_03462.
- 6-Methylmercaptopurine + PRPP ⇌ 6-Methylthioinosine-5'-monophosphate + PPi + H+ in the cytosol. 6-Methylthiopurine 5'-Monophosphate Ribonucleotide:Diphosphate Phospho-D-Ribosyltransferase (EC 2.4.2.8), encoded by gvg:HMPREF0421_20441.
- Mercaptopurine + PRPP ⇌ 6-Thioinosine 5'-monophosphate + PPi + H+ in the cytosol. 6-Thioinosine 5'-Monophosphate:Diphosphate Phospho-D-Ribosyltransferase (EC 2.4.2.8), encoded by gvg:HMPREF0421_20441.
- 6-Thioinosine 5'-monophosphate + H2O + NAD ⇌ 6-Thioxanthine 5'-monophosphate + NADH + H+ in the cytosol. 6-thioinosine 5'-monophosphate:NAD+ oxidoreductase (EC 1.1.1.205), encoded by gvg:HMPREF0421_20803 or gvg:HMPREF0421_20943.
- H2O + ATP + L-Glutamine + 6-Thioxanthine 5'-monophosphate ⇌ 6-Thioguanosine monophosphate + PPi + AMP + L-Glutamate + 3 H+ in the cytosol. 6-Thioxanthine 5'-Monophosphate:L-Glutamine Amido-Ligase (Amp-Forming) (EC 6.3.5.2), encoded by gvh:HMPREF9231_0973.
- Thioguanine + PRPP ⇌ 6-Thioguanosine monophosphate + PPi + H+ in the cytosol. 6-Thioguanosine Monophosphate:Diphosphate Phospho-D-Ribosyltransferase (EC 2.4.2.8), encoded by gvg:HMPREF0421_20441.
- 5'-Deoxy-5-fluorocytidine + H2O + H+ ⇌ Doxifluridine + NH3 in the cytosol. 5'-deoxy-5-fluorocytidine aminohydrolase (EC 3.5.4.5), encoded by gva:HMPREF0424_0498.